A KEGG organism pathway
Organism: Methanococcus maripaludis C5 (Prokaryotes > Archaea > Methanobacteriota > Methanococcus)
The steps and any description are KEGG's general ones. This genome's genes are matched to them by orthology.

Genes
* MmarC5_0063: alanine racemase [K01775; EC 5.1.1.1]

This pathway is Vancomycin resistance - Methanococcus maripaludis C5.
KEGG pathway mmq01502
Class: Human Diseases > Drug resistance: antimicrobial
